Nucleotide salvage pathway in Aeromonas dhakensis SSU
Subsystem of AGORA2 Aeromonas dhakensis SSU, a genome-scale metabolic model of Aeromonas dhakensis SSU, version 2.01. It holds 4 reactions and 6 genes.

1. Adenine Phosphoribosyltransferase (ADPT), EC 2.4.2.7, 2.4.2.8
   Adenine + 5-Phospho-alpha-D-ribose 1-diphosphate => AMP + Diphosphate  (cytosol)
   Genes: WP_005301034.1 or HMPREF1171_RS06620
   Rhea 16612; KEGG R00190; MetaNetX MNXR95482

2. Guanine Phosphoribosyltransferase (GUAPRT), EC 2.4.2.22, 2.4.2.7, 2.4.2.8
   Guanine + 5-Phospho-alpha-D-ribose 1-diphosphate => GMP + Diphosphate  (cytosol)
   Genes: HMPREF1171_RS13770 or HMPREF1171_RS00255
   Rhea 25427; KEGG R01229; MetaNetX MNXR100409

3. Hypoxanthine Phosphoribosyltransferase (Hypoxanthine) (HXPRT), EC 2.4.2.8
   Hypoxanthine + 5-Phospho-alpha-D-ribose 1-diphosphate => IMP + Diphosphate  (cytosol)
   Genes: HMPREF1171_RS13770
   Rhea 17976; KEGG R01132; MetaNetX MNXR100752

4. uracil phosphoribosyltransferase (UPPRT), EC 2.4.2.9
   5-Phospho-alpha-D-ribose 1-diphosphate + uracil => Diphosphate + UMP  (cytosol)
   Genes: (HMPREF1171_RS09925 or WP_005302745.1) and unknown gene
   KEGG R00966; MetaNetX MNXR105142